Organism: Rattus norvegicus
Category: Metabolite Pathway / Metabolic

Summary
A triglyceride (TG, triacylglycerol, TAG, or triacylglyceride) is an ester derived from glycerol and three fatty acids. Triglycerides are the main constituents of body fat in humans and other animals, as well as vegetable fat. They are also present in the blood to enable the bidirectional transference of adipose fat and blood glucose from the liver, and are a major component of human skin oils (Wikipedia). De novo biosynthesis of triglycerides is also known as the phosphatidic acid pathway, and it is mainly associated with the liver and adipose tissue. All membrane-localized enzymes are coloured dark green in the image. First, dihydroxyacetone phosphate (or glycerone phosphate) from glycolysis is used by the cytosolic enzyme glycerol-3-phosphate dehydrogenase [NAD(+)] to synthesize sn-glycerol 3-phosphate. Second, the mitochondrial outer membrane enzyme glycerol-3-phosphate acyltransferase esterifies an acyl-group to the sn-1 position of sn-glycerol 3-phosphate to form 1-acyl-sn-glycerol 3-phosphate (lysophosphatidic acid or LPA). The next three steps are localized to the endoplasmic reticulum membrane. The enzyme 1-acyl-sn-glycerol-3-phosphate acyltransferase converts LPA into phosphatidic acid (1,2-diacyl-sn-glycerol 3-phosphate) by esterifying an acyl-group to the sn-2 position of the glycerol backbone. Next, magnesium-dependent phosphatidate phosphatase catalyzes the conversion of phosphatidic acid into diacylglycerol. Last, the enzyme diacylglycerol O-acyltransferase synthesizes triacylglycerol from diacylglycerol and a fatty acyl-CoA.

Proteins
Glycerol-3-phosphate dehydrogenase [NAD(+)] (Gpd1l, D3ZAP9); Glycerol-3-phosphate acyltransferase 2, mitochondrial (Gpat2, D3ZI76); 1-acylglycerol-3-phosphate O-acyltransferase 1; Lipin 2; Diacylglycerol O-acyltransferase 1 (Dgat1, Q9ERM3)

Metabolites
Coenzyme A; DG(20:0/20:2(11Z,14Z)/0:0); Dihydroxyacetone phosphate; Eicosadienoyl-CoA; Eicosanoyl-CoA; Glycerol 3-phosphate; Hydrogen Ion; LPA(20:0/0:0); NAD; NADH; PA(20:0/20:2(11Z,14Z)); Phosphate; TG(20:0/20:2(11Z,14Z)/24:0); Tetracosanoyl-CoA; Water

Steps
1. NADH + Dihydroxyacetone phosphate + Hydrogen Ion => NAD + Glycerol 3-phosphate; catalyst: Glycerol-3-phosphate dehydrogenase [NAD(+)], cytoplasmic (Gpd1l)
2. Eicosanoyl-CoA + Glycerol 3-phosphate => Coenzyme A + LPA(20:0/0:0); catalyst: Glycerol-3-phosphate acyltransferase 2, mitochondrial (Gpat2)
3. Transport: LPA(20:0/0:0) [Mitochondrial Outer Membrane] => LPA(20:0/0:0) [Endoplasmic Reticulum Membrane]
4. LPA(20:0/0:0) + Eicosadienoyl-CoA => Coenzyme A + PA(20:0/20:2(11Z,14Z)); catalyst: 1-acylglycerol-3-phosphate O-acyltransferase 1
5. Water + PA(20:0/20:2(11Z,14Z)) => DG(20:0/20:2(11Z,14Z)/0:0) + Phosphate; catalyst: Lipin 2
6. DG(20:0/20:2(11Z,14Z)/0:0) + Tetracosanoyl-CoA => Coenzyme A + TG(20:0/20:2(11Z,14Z)/24:0); catalyst: Diacylglycerol O-acyltransferase (Dgat1)

Linked pathways
Glycolysis via Dihydroxyacetone phosphate

References
PMID 15057822, PMID 22673903

Pathway: De Novo Triacylglycerol Biosynthesis TG(20:0/20:2(11Z,14Z)/24:0) (SMP0091502, PW092523)